iPfal19 (maureencarey/paradigm): Intracellular demand
Organism: Plasmodium falciparum 3D7
5 reactions.
The model file names no subsystems; reactions are grouped by the subsystem or pathway that their identifiers have in BiGG, VMH, KEGG or MetaCyc, so a group may be only a fragment of its pathway.

Boundary reactions, c, leaves the system: Anthranilate; sperm; 4 Hydroxy benzyl alcohol; hmfurn; biomass.